One subsystem of Lactobacillus fermentum MTCC 8711 (Tjmoutinho/Lactobacillus), a genome-scale metabolic model of Limosilactobacillus fermentum MTCC 8711: 21 reactions and 39 genes.
The model file names no subsystems; reactions are grouped by the subsystem or pathway that their identifiers have in BiGG, VMH, KEGG or MetaCyc, so a group may be only a fragment of its pathway.

- ATP + L-Aspartate <=> ADP + 4-Phospho-L-aspartate in the cytosol. ATP:L-aspartate 4-phosphotransferase (EC 2.7.2.4), encoded by (1366052_._3_._peg_._1551 or 1366052_._3_._peg_._1552) or 1366052_._3_._peg_._1356.
- NADPH + H+ + 4-Phospho-L-aspartate => NADP + Phosphate + L-Aspartate4-semialdehyde in the cytosol. L-Aspartate-4-semialdehyde:NADP+ oxidoreductase (phosphorylating) (EC 1.2.1.11), encoded by 1366052_._3_._peg_._1560 or 1366052_._3_._peg_._1560.
- NAD + L-Homoserine <=> NADH + H+ + L-Aspartate4-semialdehyde in the cytosol. L-Homoserine:NAD+ oxidoreductase (EC 1.1.1.3), encoded by (1366052_._3_._peg_._1506 or 1366052_._3_._peg_._1964) or (1366052_._3_._peg_._1506 or 1366052_._3_._peg_._1964).
- NADP + L-Homoserine <=> NADPH + H+ + L-Aspartate4-semialdehyde in the cytosol. L-Homoserine:NADP+ oxidoreductase (EC 1.1.1.3), encoded by (1366052_._3_._peg_._1506 or 1366052_._3_._peg_._1964) or (1366052_._3_._peg_._1506 or 1366052_._3_._peg_._1964).
- ATP + Glycerate <=> ADP + H+ + 3-Phosphoglycerate in the cytosol. ATP:(R)-glycerate 3-phosphotransferase (EC 2.7.1.31), encoded by 1366052_._3_._peg_._1029 or (1366052_._3_._peg_._1671 or 1366052_._3_._peg_._1672).
- NAD + 3-Phosphoglycerate <=> NADH + H+ + 3-Phosphonooxypyruvate in the cytosol. 3-Phospho-D-glycerate:NAD+ 2-oxidoreductase (EC 1.1.1.95), encoded by 1366052_._3_._peg_._1423 or 1366052_._3_._peg_._1595 or 1366052_._3_._peg_._2894 or 1366052_._3_._peg_._2895.
- 2-Oxoglutarate + phosphoserine <=> L-Glutamate + 3-Phosphonooxypyruvate in the cytosol. 3-Phosphoserine:2-oxoglutarate aminotransferase (EC 2.6.1.52), encoded by 1366052_._3_._peg_._1421 or 1366052_._3_._peg_._1422.
- NADP + Glycerate <=> NADPH + H+ + Hydroxypyruvate in the cytosol. D-Glycerate:NADP+ 2-oxidoreductase (EC 1.1.1.79, 1.1.1.81), encoded by (1366052_._3_._peg_._579 or 1366052_._3_._peg_._580) or (1366052_._3_._peg_._579 or 1366052_._3_._peg_._580).
- Pyruvate + L-Serine <=> L-Alanine + Hydroxypyruvate in the cytosol. L-Serine:pyruvate aminotransferase (EC 2.6.1.51), encoded by 1366052_._3_._peg_._583 and 1366052_._3_._peg_._583.
- NAD + Glycerate <=> NADH + H+ + Hydroxypyruvate in the cytosol. D-Glycerate:NAD+ 2-oxidoreductase (EC 1.1.1.26, 1.1.1.29, 1.1.1.81), encoded by (1366052_._3_._peg_._579 or 1366052_._3_._peg_._580) or (1366052_._3_._peg_._579 or 1366052_._3_._peg_._580) or (1366052_._3_._peg_._579 or 1366052_._3_._peg_._580).
- ATP + L-Homoserine <=> ADP + H+ + O-Phospho-L-homoserine in the cytosol. ATP:L-homoserine O-phosphotransferase (EC 2.7.1.39), encoded by 1366052_._3_._peg_._1965.
- H2O + O-Phospho-L-homoserine => Phosphate + L-Threonine in the cytosol. O-phospho-L-homoserine phosphate-lyase (adding water;L-threonine-forming) (EC 4.2.3.1, 4.2.99.2), encoded by 1366052_._3_._peg_._1962 or 1366052_._3_._peg_._1963.
- Glycine + L-Arginine <=> Ornithine + Glycocyamine in the cytosol. L-Arginine:glycine amidinotransferase (EC 2.1.4.1), encoded by 1366052_._3_._peg_._2763.
- NADP + Choline <=> NADPH + H+ + Betaine aldehyde in the cytosol. rxn12191 (EC 1.1.1.-, 1.1.1.1), encoded by 1366052_._3_._peg_._1503 or 1366052_._3_._peg_._1504 or 1366052_._3_._peg_._2484 or 1366052_._3_._peg_._2570 or 1366052_._3_._peg_._3030 or 1366052_._3_._peg_._3031 or 1366052_._3_._peg_._3032 or 1366052_._3_._peg_._596 or 1366052_._3_._peg_._747.
- NAD + Choline <=> NADH + H+ + Betaine aldehyde in the cytosol. choline dehydrogenase (EC 1.1.1.1), encoded by 1366052_._3_._peg_._1503 or 1366052_._3_._peg_._1504 or 1366052_._3_._peg_._2484 or 1366052_._3_._peg_._2570 or 1366052_._3_._peg_._3030 or 1366052_._3_._peg_._3031 or 1366052_._3_._peg_._3032 or 1366052_._3_._peg_._596 or 1366052_._3_._peg_._747.
- H2O + Cystathionine => NH3 + L-Cysteine + 2-Oxobutyrate in the cytosol. L-cystathionine cysteine-lyase (deaminating; 2-oxobutanoate-forming) (EC 4.4.1.1), encoded by 1366052_._3_._peg_._102 or 1366052_._3_._peg_._1727.
- L-Serine + H+ + H2S <=> H2O + L-Cysteine in the cytosol. L-serine hydro-lyase (adding hydrogen sulfide, L-cysteine-forming) (EC 4.2.1.22), encoded by 1366052_._3_._peg_._101 or 1366052_._3_._peg_._1728.
- D-Serine => NH3 + Pyruvate in the cytosol. D-serine ammonia-lyase (EC 4.3.1.18), encoded by 1366052_._3_._peg_._1388.
- L-Serine => NH3 + Pyruvate in the cytosol. L-serine ammonia-lyase (EC 4.2.1.13, 4.3.1.17, 4.3.1.19), encoded by 1366052_._3_._peg_._3130.
- H2O + Glycine + 5-10-Methylenetetrahydrofolate <=> L-Serine + Tetrahydrofolate in the cytosol. 5,10-Methylenetetrahydrofolate:glycine hydroxymethyltransferase (EC 2.1.2.1), encoded by 1366052_._3_._peg_._942.
- Tetrahydrofolate + S-Aminomethyldihydrolipoylprotein => NH3 + 5-10-Methylenetetrahydrofolate + Dihydrolipolprotein in the cytosol. S-aminomethyldihydrolipoylprotein:(6S)-tetrahydrofolate aminomethyltransferase (ammonia-forming) (EC 2.1.2.10), encoded by 1366052_._3_._peg_._535.

Subsystem: Glycine, serine and threonine metabolism